De Novo Triacylglycerol Biosynthesis TG(22:4(7Z,10Z,13Z,16Z)/18:1(11Z)/20:4(8Z,11Z,14Z,17Z)) (PW175496)

Organism: Rattus norvegicus
Category: Metabolic
Propagated by homology from PW026170

Summary
A triglyceride (TG, triacylglycerol, TAG, or triacylglyceride) is an ester derived from glycerol and three fatty acids. Triglycerides are the main constituents of body fat in humans and other animals, as well as vegetable fat. They are also present in the blood to enable the bidirectional transference of adipose fat and blood glucose from the liver, and are a major component of human skin oils. (Wikipedia) De novo biosynthesis of triglycerides is also known as the phosphatidic acid pathway, and it is mainly associated with the liver and adipose tissue. All membrane-localized enzymes are coloured dark green in the image. First, dihydroxyacetone phosphate (or glycerone phosphate) from glycolysis is used by the cytosolic enzyme glycerol-3-phosphate dehydrogenase [NAD(+)] to synthesize sn-glycerol 3-phosphate. Second, the mitochondrial outer membrane enzyme glycerol-3-phosphate acyltransferase esterifies an acyl-group to the sn-1 position of sn-glycerol 3-phosphate to form 1-acyl-sn-glycerol 3-phosphate (lysophosphatidic acid or LPA). The next three steps are localized to the endoplasmic reticulum membrane. The enzyme 1-acyl-sn-glycerol-3-phosphate acyltransferase converts LPA into phosphatidic acid (1,2-diacyl-sn-glycerol 3-phosphate) by esterifying an acyl-group to the sn-2 position of the glycerol backbone. Next, magnesium-dependent phosphatidate phosphatase catalyzes the conversion of phosphatidic acid into diacylglycerol. Last, the enzyme diacylglycerol O-acyltransferase synthesizes triacylglycerol from diacylglycerol and a fatty acyl-CoA.

Reactions among these elements
1. Dihydroxyacetone phosphate + NADH => Glycerol 3-phosphate + NAD; enzyme: Glycerol-3-phosphate dehydrogenase [NAD(+)], cytoplasmic
2. Adrenoyl-CoA + Glycerol 3-phosphate => Coenzyme A + LysoPA(22:4(7Z,10Z,13Z,16Z)/0:0); enzyme: Glycerol-3-phosphate acyltransferase (Gpat2)
3. LysoPA(22:4(7Z,10Z,13Z,16Z)/0:0) + cis-Vaccenoyl-CoA => Coenzyme A + PA(22:4(7Z,10Z,13Z,16Z)/18:1(11Z)); enzyme: 1-Acyl-sn-glycerol-3-phosphate acyltransferase
4. PA(22:4(7Z,10Z,13Z,16Z)/18:1(11Z)) + Water => DG(22:4(7Z,10Z,13Z,16Z)/18:1(11Z)/0:0) + Phosphate; enzyme: Phosphatidate phosphatase
5. DG(22:4(7Z,10Z,13Z,16Z)/18:1(11Z)/0:0) + Eicosatetraenoyl-CoA => TG(22:4(7Z,10Z,13Z,16Z)/18:1(11Z)/20:4(8Z,11Z,14Z,17Z)) + Coenzyme A; enzyme: Diacylglycerol O-acyltransferase

Proteins
Glycerol-3-phosphate dehydrogenase [NAD(+)], cytoplasmic (Gpd1, Q5I0F4)

Metabolites
Adrenoyl-CoA; cis-Vaccenoyl-CoA; Coenzyme A; DG(22:4(7Z,10Z,13Z,16Z)/18:1(11Z)/0:0); Dihydroxyacetone phosphate; Eicosatetraenoyl-CoA; Glycerol 3-phosphate; Hydrogen Ion; LysoPA(22:4(7Z,10Z,13Z,16Z)/0:0); NAD; NADH; PA(22:4(7Z,10Z,13Z,16Z)/18:1(11Z)); Phosphate; TG(22:4(7Z,10Z,13Z,16Z)/18:1(11Z)/20:4(8Z,11Z,14Z,17Z)); Water